Pathway: Metabolic pathways - Plasmodium gaboni (part 3 of 3)
KEGG pathway pgab01100
Organism: Plasmodium gaboni (Eukaryotes > Protists > Alveolates > Apicomplexans)
Projected from a reference pathway through KEGG orthologs, so not all of it need apply to this organism.
Only part of this genome's gene assignments is listed here.

Further reactions:
* Phosphoenolpyruvate <=> Pyruvate. Nucleoside triphosphate + Pyruvate <=> NDP + Phosphoenolpyruvate (R02320, EC 2.7.1.40). Catalysed by pyruvate kinase: PGSY75_0626800, PGSY75_1037100.
* 2-Oxoglutarate <=> Succinyl-CoA. 2-Oxoglutarate + CoA + NAD+ <=> Succinyl-CoA + CO2 + NADH + H+ (R08549, EC 1.2.1.105). Catalysed by 2-oxoglutarate dehydrogenase E1 component: PGSY75_0820700; dihydrolipoyl dehydrogenase: PGSY75_0815900, PGSY75_1232200; 2-oxoglutarate dehydrogenase E2 component (dihydrolipoamide succinyltransferase): PGSY75_1320800.
* (S)-3-Hydroxyisobutyryl-CoA <=> (S)-3-Hydroxyisobutyrate. (S)-3-Hydroxyisobutyryl-CoA + H2O <=> CoA + (S)-3-Hydroxyisobutyrate (R05064, EC 3.1.2.4). Catalysed by 3-hydroxyisobutyryl-CoA hydrolase: PGSY75_1240000.
* 2-Methylpropanoyl-CoA <=> [Dihydrolipoyllysine-residue (2-methylpropanoyl)transferase] S-(2-methylpropanoyl)dihydrolipoyllysine. 2-Methylpropanoyl-CoA + Enzyme N6-(dihydrolipoyl)lysine <=> CoA + [Dihydrolipoyllysine-residue (2-methylpropanoyl)transferase] S-(2-methylpropanoyl)dihydrolipoyllysine (R02662, EC 2.3.1.168). Catalysed by 2-oxoisovalerate dehydrogenase E2 component (dihydrolipoyl transacylase): PGSY75_0303700.
* 4-Coumaryl alcohol <=> p-Hydroxyphenyl lignin (R04007, EC 1.11.1.7). Catalysed by peroxiredoxin 6: PGSY75_0802200.
* Coniferyl alcohol <=> Guaiacyl lignin (R02596, EC 1.11.1.7). Catalysed by peroxiredoxin 6: PGSY75_0802200.
* Sinapyl alcohol <=> Syringyl lignin (R03919, EC 1.11.1.7). Catalysed by peroxiredoxin 6: PGSY75_0802200.
* Guanosine 3'-diphosphate 5'-triphosphate <=> Guanosine 3',5'-bis(diphosphate). Guanosine 3'-diphosphate 5'-triphosphate + H2O <=> Guanosine 3',5'-bis(diphosphate) + Orthophosphate (R03409, EC 3.6.1.11). Catalysed by exopolyphosphatase: PGSY75_1402000.
* GDP <=> GTP. GTP + Pyruvate <=> GDP + Phosphoenolpyruvate (R00430, EC 2.7.1.40). Catalysed by pyruvate kinase: PGSY75_0626800, PGSY75_1037100.
* GTP <=> 3',5'-Cyclic GMP. GTP <=> 3',5'-Cyclic GMP + Diphosphate (R00434, EC 4.6.1.2). Catalysed by guanylate cyclase, other: PGSY75_1360500.
* 3',5'-Cyclic GMP <=> GMP. 3',5'-Cyclic GMP + H2O <=> GMP (R01234, EC 3.1.4.17). Catalysed by 3',5'-cyclic-nucleotide phosphodiesterase: PGSY75_1209500, PGSY75_1321500, PGSY75_1470500.
* Guanine <=> GMP. GMP + Diphosphate <=> Guanine + 5-Phospho-alpha-D-ribose 1-diphosphate (R01229, EC 2.4.2.8). Catalysed by hypoxanthine phosphoribosyltransferase: PGSY75_1012400.
* Xanthine <=> Xanthosine 5'-phosphate. Xanthosine 5'-phosphate + Diphosphate <=> Xanthine + 5-Phospho-alpha-D-ribose 1-diphosphate (R02142, EC 2.4.2.8). Catalysed by hypoxanthine phosphoribosyltransferase: PGSY75_1012400.
* dGTP <=> dGMP. dGTP + H2O <=> dGMP + Diphosphate (R01855, EC 3.6.1.-). Catalysed by XTP/dITP diphosphohydrolase: PGSY75_0720800.
* Dihydrofolate <=> Folate. Dihydrofolate + NAD+ <=> Folate + NADH + H+ (R02235, EC 1.5.1.3). Catalysed by dihydrofolate reductase / thymidylate synthase: PGSY75_0417200.
* Folate <=> Tetrahydrofolate. Tetrahydrofolate + 2 NAD+ <=> Folate + 2 NADH + 2 H+ (R00937, EC 1.5.1.3). Catalysed by dihydrofolate reductase / thymidylate synthase: PGSY75_0417200.
* Tetrahydrofolate <=> 10-Formyltetrahydrofolate. L-Methionyl-tRNA + 10-Formyltetrahydrofolate <=> Tetrahydrofolate + N-Formylmethionyl-tRNA (R03940, EC 2.1.2.9). Catalysed by methionyl-tRNA formyltransferase: PGSY75_1313200.
* Folate <=> Tetrahydrofolate. Tetrahydrofolate + 2 NADP+ <=> Folate + 2 NADPH + 2 H+ (R00940, EC 1.5.1.3). Catalysed by dihydrofolate reductase / thymidylate synthase: PGSY75_0417200.
* Dihydrofolate <=> Folate. Dihydrofolate + NADP+ <=> Folate + NADPH + H+ (R02236, EC 1.5.1.3). Catalysed by dihydrofolate reductase / thymidylate synthase: PGSY75_0417200.
* Thiosulfate <=> Sulfite. Thiosulfate + Cyanide ion <=> Sulfite + Thiocyanate (R01931, EC 2.8.1.1). Catalysed by thiosulfate/3-mercaptopyruvate sulfurtransferase: PGSY75_1206400.
* P1,P4-Bis(5'-adenosyl)tetraphosphate <=> ATP. P1,P4-Bis(5'-adenosyl)tetraphosphate + H2O <=> ATP + AMP (R00184, EC 3.6.1.17). Catalysed by bis(5'-nucleosidyl)-tetraphosphatase: PGSY75_0520600.
* 3',5'-Cyclic AMP <=> AMP. 3',5'-Cyclic AMP + H2O <=> AMP (R00191, EC 3.1.4.17, 3.1.4.53). Catalysed by 3',5'-cyclic-nucleotide phosphodiesterase: PGSY75_1209500, PGSY75_1321500, PGSY75_1470500; cAMP-specific phosphodiesterase 4: PGSY75_1321600.
* dATP <=> dADP. dATP + Pyruvate <=> dADP + Phosphoenolpyruvate (R01138, EC 2.7.1.40). Catalysed by pyruvate kinase: PGSY75_0626800, PGSY75_1037100.
* dADP <=> dAMP. ATP + dAMP <=> ADP + dADP (R01547, EC 2.7.4.3). Catalysed by adenylate kinase: PGSY75_0415600, PGSY75_0816900, PGSY75_1008900; adenylate kinase: PGSY75_0000300.
* Deoxyadenosine <=> Deoxyinosine. Deoxyadenosine + H2O <=> Deoxyinosine + Ammonia (R02556, EC 3.5.4.4). Catalysed by adenosine deaminase: PGSY75_1029600.
* IMP <=> Hypoxanthine. IMP + Diphosphate <=> Hypoxanthine + 5-Phospho-alpha-D-ribose 1-diphosphate (R01132, EC 2.4.2.8). Catalysed by hypoxanthine phosphoribosyltransferase: PGSY75_1012400.
* Dimethylallyl diphosphate <=> tRNA containing 6-isopentenyladenosine. Dimethylallyl diphosphate + tRNA adenine <=> Diphosphate + tRNA containing 6-isopentenyladenosine (R01122, EC 2.5.1.75). Catalysed by tRNA dimethylallyltransferase: PGSY75_1207600.
* 3-Methyl-2-oxobutanoic acid <=> [Dihydrolipoyllysine-residue (2-methylpropanoyl)transferase] S-(2-methylpropanoyl)dihydrolipoyllysine. 3-Methyl-2-oxobutanoic acid + Enzyme N6-(lipoyl)lysine <=> [Dihydrolipoyllysine-residue (2-methylpropanoyl)transferase] S-(2-methylpropanoyl)dihydrolipoyllysine + CO2 (R01701, EC 1.2.4.4). Catalysed by 2-oxoisovalerate dehydrogenase E1 component subunit alpha: PGSY75_1312600; 2-oxoisovalerate dehydrogenase E1 component subunit beta: PGSY75_0504600.
* 2-Oxobutanoate <=> 2-(alpha-Hydroxypropyl)thiamine diphosphate. 2-Oxobutanoate + Thiamin diphosphate <=> 2-(alpha-Hydroxypropyl)thiamine diphosphate + CO2 (R10996, EC 1.2.4.4). Catalysed by 2-oxoisovalerate dehydrogenase E1 component subunit alpha: PGSY75_1312600; 2-oxoisovalerate dehydrogenase E1 component subunit beta: PGSY75_0504600.
* 2-(alpha-Hydroxypropyl)thiamine diphosphate <=> Enzyme N6-(S-propyldihydrolipoyl)lysine. 2-(alpha-Hydroxypropyl)thiamine diphosphate + Enzyme N6-(lipoyl)lysine <=> Enzyme N6-(S-propyldihydrolipoyl)lysine + Thiamin diphosphate (R10997, EC 1.2.4.4). Catalysed by 2-oxoisovalerate dehydrogenase E1 component subunit alpha: PGSY75_1312600; 2-oxoisovalerate dehydrogenase E1 component subunit beta: PGSY75_0504600.
* (S)-3-Methyl-2-oxopentanoic acid <=> [Dihydrolipoyllysine-residue (2-methylpropanoyl)transferase] S-(2-methylbutanoyl)dihydrolipoyllysine. (S)-3-Methyl-2-oxopentanoic acid + Enzyme N6-(lipoyl)lysine <=> [Dihydrolipoyllysine-residue (2-methylpropanoyl)transferase] S-(2-methylbutanoyl)dihydrolipoyllysine + CO2 (R04225, EC 1.2.4.4). Catalysed by 2-oxoisovalerate dehydrogenase E1 component subunit alpha: PGSY75_1312600; 2-oxoisovalerate dehydrogenase E1 component subunit beta: PGSY75_0504600.
* (S)-2-Methylbutanoyl-CoA <=> [Dihydrolipoyllysine-residue (2-methylpropanoyl)transferase] S-(2-methylbutanoyl)dihydrolipoyllysine. (S)-2-Methylbutanoyl-CoA + Enzyme N6-(dihydrolipoyl)lysine <=> CoA + [Dihydrolipoyllysine-residue (2-methylpropanoyl)transferase] S-(2-methylbutanoyl)dihydrolipoyllysine (R03174, EC 2.3.1.168). Catalysed by 2-oxoisovalerate dehydrogenase E2 component (dihydrolipoyl transacylase): PGSY75_0303700.
* D-Fructose <=> D-Fructose 6-phosphate. ATP + D-Fructose <=> ADP + D-Fructose 6-phosphate (R00760, EC 2.7.1.1). Catalysed by hexokinase: PGSY75_0624000.
* D-Fructose 1-phosphate <=> Glycerone phosphate. D-Fructose 1-phosphate <=> Glycerone phosphate + D-Glyceraldehyde (R02568, EC 4.1.2.13). Catalysed by fructose-bisphosphate aldolase, class I: PGSY75_1444800.
* beta-D-Glucose <=> beta-D-Glucose 6-phosphate. ATP + beta-D-Glucose <=> ADP + beta-D-Glucose 6-phosphate (R01600, EC 2.7.1.1). Catalysed by hexokinase: PGSY75_0624000.
* CDP <=> CMP. ATP + CMP <=> ADP + CDP (R00512, EC 2.7.4.14). Catalysed by UMP-CMP kinase: PGSY75_0111500.
* dUDP <=> dUMP. ATP + dUMP <=> ADP + dUDP (R02098, EC 2.7.4.9). Catalysed by dTMP kinase: PGSY75_1251300.
* L-Serine <=> 5,10-Methylenetetrahydromethanopterin. L-Serine + 5,6,7,8-Tetrahydromethanopterin <=> 5,10-Methylenetetrahydromethanopterin + Glycine + H2O (R09099, EC 2.1.2.1). Catalysed by glycine hydroxymethyltransferase: PGSY75_1235600.
* Chitin <=> N-Acetyl-D-glucosamine. Chitin + H2O <=> N-Acetyl-D-glucosamine + Chitin (R01206, EC 3.2.1.14). Catalysed by chitinase: PGSY75_1252200.
* Chitin <=> Chitobiose. Chitin + H2O <=> Chitobiose + Chitin (R02334, EC 3.2.1.14). Catalysed by chitinase: PGSY75_1252200.
* Uroporphyrinogen I <=> Coproporphyrinogen I. Uroporphyrinogen I <=> Coproporphyrinogen I + 4 CO2 (R04972, EC 4.1.1.37). Catalysed by uroporphyrinogen decarboxylase: PGSY75_0607300.
* Heme <=> Cytochrome c. Cytochrome c <=> Apocytochrome c + Heme (R02480, EC 4.4.1.17). Catalysed by cytochrome c heme-lyase: PGSY75_1203600, PGSY75_1224600.
* Heme <=> Heme O. Heme + H2O + trans,trans-Farnesyl diphosphate <=> Heme O + Diphosphate (R07411, EC 2.5.1.141). Catalysed by heme o synthase: PGSY75_0519300.
* Heme O <=> Heme A. Heme O + H2O + 2 Acceptor <=> Heme A + 2 Reduced acceptor (R07412, EC 1.17.99.9). Catalysed by heme a synthase: PGSY75_1435000.
* Hydroxyproline <=> L-1-Pyrroline-3-hydroxy-5-carboxylate. Hydroxyproline + NAD+ <=> L-1-Pyrroline-3-hydroxy-5-carboxylate + NADH + H+ (R03291, EC 1.5.1.2). Catalysed by pyrroline-5-carboxylate reductase: PGSY75_1357900.
* Hydroxyproline <=> L-1-Pyrroline-3-hydroxy-5-carboxylate. Hydroxyproline + NADP+ <=> L-1-Pyrroline-3-hydroxy-5-carboxylate + NADPH + H+ (R03293, EC 1.5.1.2). Catalysed by pyrroline-5-carboxylate reductase: PGSY75_1357900.
* alpha-D-Ribose 1-phosphate <=> D-Ribose 5-phosphate (R01057, EC 5.4.2.2). Catalysed by phosphoglucomutase: PGSY75_1012500.
* Thiamin diphosphate <=> Thiamin triphosphate. Thiamin diphosphate + ADP <=> Thiamin triphosphate + AMP (R11319, EC 2.7.4.3). Catalysed by adenylate kinase: PGSY75_0415600, PGSY75_0816900, PGSY75_1008900.
* myo-Inositol + CDP-diacylglycerol <=> 1-Phosphatidyl-D-myo-inositol. CDP-diacylglycerol + myo-Inositol <=> CMP + 1-Phosphatidyl-D-myo-inositol (R01802, EC 2.7.8.11). Catalysed by CDP-diacylglycerol--inositol 3-phosphatidyltransferase: PGSY75_1315600.
* 1-Phosphatidyl-D-myo-inositol <=> 1-Phosphatidyl-1D-myo-inositol 3-phosphate. ATP + 1-Phosphatidyl-D-myo-inositol <=> ADP + 1-Phosphatidyl-1D-myo-inositol 3-phosphate (R03362, EC 2.7.1.137). Catalysed by phosphatidylinositol 3-kinase: PGSY75_0515300.
* 2-Polyprenyl-6-methoxy-1,4-benzoquinone <=> 2-Polyprenyl-3-methyl-6-methoxy-1,4-benzoquinone. 2-Polyprenyl-6-methoxy-1,4-benzoquinone + S-Adenosyl-L-methionine <=> 2-Polyprenyl-3-methyl-6-methoxy-1,4-benzoquinone + S-Adenosyl-L-homocysteine (R08774). Catalysed by 2-methoxy-6-polyprenyl-1,4-benzoquinol methylase: PGSY75_0204900.
* Nicotinate D-ribonucleotide <=> Nicotinate. Nicotinate D-ribonucleotide + Diphosphate + ADP + Orthophosphate <=> Nicotinate + 5-Phospho-alpha-D-ribose 1-diphosphate + ATP + H2O + H+ (R01724, EC 6.3.4.21). Catalysed by nicotinate phosphoribosyltransferase: PGSY75_0629100.
* Nicotinate D-ribonucleotide <=> Nicotinate D-ribonucleoside. Nicotinate D-ribonucleotide + H2O <=> Nicotinate D-ribonucleoside + Orthophosphate (R03346, EC 3.1.3.-). Catalysed by IMP and pyridine-specific 5'-nucleotidase: PGSY75_1206100.
* NAD+ <=> NADP+. ATP + NAD+ <=> ADP + NADP+ (R00104, EC 2.7.1.23). Catalysed by NAD+ kinase: PGSY75_0913300.
* NAD+ <=> NADP+. NADPH + NAD+ <=> NADP+ + NADH (R00112, EC 1.6.1.1). Catalysed by NAD(P) transhydrogenase: PGSY75_1453500.
* dGDP <=> dGTP. dGTP + Pyruvate <=> dGDP + Phosphoenolpyruvate (R01858, EC 2.7.1.40). Catalysed by pyruvate kinase: PGSY75_0626800, PGSY75_1037100.
* dGDP <=> dGMP. ATP + dGMP <=> ADP + dGDP (R02090, EC 2.7.4.8). Catalysed by guanylate kinase: PGSY75_0928900.
* dCDP <=> dCMP. ATP + dCMP <=> ADP + dCDP (R01665, EC 2.7.4.14). Catalysed by UMP-CMP kinase: PGSY75_0111500.
* Links Enzyme N6-(lipoyl)lysine + 4-Methyl-2-oxopentanoate and [Dihydrolipoyllysine-residue (2-methylpropanoyl)transferase] S-(3-methylbutanoyl)dihydrolipoyllysine. 4-Methyl-2-oxopentanoate + Enzyme N6-(lipoyl)lysine <=> [Dihydrolipoyllysine-residue (2-methylpropanoyl)transferase] S-(3-methylbutanoyl)dihydrolipoyllysine + CO2 (R01702, EC 1.2.4.4). Catalysed by 2-oxoisovalerate dehydrogenase E1 component subunit alpha: PGSY75_1312600; 2-oxoisovalerate dehydrogenase E1 component subunit beta: PGSY75_0504600.
* Pyridoxamine phosphate <=> Pyridoxamine. ATP + Pyridoxamine <=> ADP + Pyridoxamine phosphate (R02493, EC 2.7.1.35). Catalysed by pyridoxine kinase: PGSY75_0616000.
* Androstenedione <=> 5alpha-Androstane-3,17-dione. 5alpha-Androstane-3,17-dione + NADP+ <=> Androstenedione + NADPH + H+ (R10242, EC 1.3.1.22). Catalysed by 3-oxo-5-alpha-steroid 4-dehydrogenase 3 / polyprenol reductase: PGSY75_1455900.
* Estrone <=> Estradiol-17beta. Estradiol-17beta + NAD+ <=> Estrone + NADH + H+ (R02352, EC 1.1.1.62). Catalysed by 17beta-estradiol 17-dehydrogenase / very-long-chain 3-oxoacyl-CoA reductase: PGSY75_0422000.
* Estriol <=> 16alpha-Hydroxyestrone. Estriol + NAD+ <=> 16alpha-Hydroxyestrone + NADH + H+ (R04681, EC 1.1.1.62). Catalysed by 17beta-estradiol 17-dehydrogenase / very-long-chain 3-oxoacyl-CoA reductase: PGSY75_0422000.
* Estriol <=> 16alpha-Hydroxyestrone. Estriol + NADP+ <=> 16alpha-Hydroxyestrone + NADPH + H+ (R04682, EC 1.1.1.62). Catalysed by 17beta-estradiol 17-dehydrogenase / very-long-chain 3-oxoacyl-CoA reductase: PGSY75_0422000.
* Estrone <=> Estradiol-17beta. Estradiol-17beta + NADP+ <=> Estrone + NADPH + H+ (R02353, EC 1.1.1.62). Catalysed by 17beta-estradiol 17-dehydrogenase / very-long-chain 3-oxoacyl-CoA reductase: PGSY75_0422000.
* 4a-Hydroxytetrahydrobiopterin <=> Dihydrobiopterin. 4a-Hydroxytetrahydrobiopterin <=> Dihydrobiopterin + H2O (R04734, EC 4.2.1.96). Catalysed by 4a-hydroxytetrahydrobiopterin dehydratase: PGSY75_1108300.
* Very-long-chain acyl-CoA <=> Very-long-chain trans-2,3-dehydroacyl-CoA. Very-long-chain acyl-CoA + NADP+ <=> Very-long-chain trans-2,3-dehydroacyl-CoA + NADPH + H+ (R10828, EC 1.3.1.93). Catalysed by very-long-chain enoyl-CoA reductase: PGSY75_1135900.
* Propanoate <=> Propanoyl-CoA. ATP + Propanoate + CoA <=> AMP + Diphosphate + Propanoyl-CoA (R00925, EC 6.2.1.1). Catalysed by acetyl-CoA synthetase: PGSY75_0627800.
* alpha-D-Galactose 1-phosphate <=> UDP-alpha-D-galactose. UTP + alpha-D-Galactose 1-phosphate <=> Diphosphate + UDP-alpha-D-galactose (R00502, EC 2.7.7.64). Catalysed by UDP-sugar pyrophosphorylase: PGSY75_0517500.
* 1-Alkyl-2-acylglycerol <=> 1-Alkyl-2-acylglycerophosphoethanolamine. CDP-ethanolamine + 1-Alkyl-2-acylglycerol <=> CMP + 1-Alkyl-2-acylglycerophosphoethanolamine (R06364, EC 2.7.8.1). Catalysed by ethanolaminephosphotransferase: PGSY75_0628300.
* sn-Glycerol 3-phosphate <=> Glycerone phosphate. sn-Glycerol 3-phosphate + NAD+ <=> Glycerone phosphate + NADH + H+ (R00842, EC 1.1.1.8). Catalysed by glycerol-3-phosphate dehydrogenase (NAD+): PGSY75_1114800, PGSY75_1216200.
* sn-Glycerol 3-phosphate <=> Glycerol. ATP + Glycerol <=> ADP + sn-Glycerol 3-phosphate (R00847, EC 2.7.1.30). Catalysed by glycerol kinase: PGSY75_1351600.
* sn-Glycerol 3-phosphate <=> Glycerone phosphate. sn-Glycerol 3-phosphate + FAD <=> Glycerone phosphate + FADH2 (R00848, EC 1.1.5.3). Catalysed by glycerol-3-phosphate dehydrogenase: PGSY75_0306400.
* 1,2-Diacyl-sn-glycerol <=> Phosphatidate. ATP + 1,2-Diacyl-sn-glycerol <=> ADP + Phosphatidate (R02240, EC 2.7.1.107). Catalysed by diacylglycerol kinase (ATP): PGSY75_0930500, PGSY75_1471400.
* 1-Diphosinositol pentakisphosphate <=> 1D-myo-Inositol 1,5-bis(diphosphate) 2,3,4,6-tetrakisphosphate. ATP + 1-Diphosinositol pentakisphosphate <=> ADP + 1D-myo-Inositol 1,5-bis(diphosphate) 2,3,4,6-tetrakisphosphate (R10548, EC 2.7.4.21). Catalysed by inositol-hexakisphosphate 5-kinase: PGSY75_1316100.
* Phytic acid <=> 5-PP-InsP5. ATP + Phytic acid <=> ADP + 5-PP-InsP5 (R09087, EC 2.7.4.21). Catalysed by inositol-hexakisphosphate 5-kinase: PGSY75_1316100.
* Phosphatidylethanolamine <=> Phosphatidylserine. Phosphatidylethanolamine + L-Serine <=> Phosphatidylserine + Ethanolamine (R07376, EC 2.7.8.29). Catalysed by phosphatidylserine synthase 2: PGSY75_1366800.
* CDP-diacylglycerol <=> Phosphatidylglycerophosphate. CDP-diacylglycerol + sn-Glycerol 3-phosphate <=> CMP + Phosphatidylglycerophosphate (R01801, EC 2.7.8.5). Catalysed by CDP-diacylglycerol---glycerol-3-phosphate 3-phosphatidyltransferase: PGSY75_0820200.
* Cardiolipin <=> Phosphatidylglycerol. 2 Phosphatidylglycerol <=> Cardiolipin + Glycerol (R07390, EC 2.7.8.-). Catalysed by cardiolipin synthase A/B: PGSY75_0609400.
* D-Glucose 6-phosphate <=> D-Glucose. ATP + D-Glucose <=> ADP + D-Glucose 6-phosphate (R00299, EC 2.7.1.1). Catalysed by hexokinase: PGSY75_0624000.
* D-Glucose 6-phosphate <=> D-Fructose 6-phosphate (R00771, EC 5.3.1.9). Catalysed by glucose-6-phosphate isomerase: PGSY75_1436000.
* D-Glucose 6-phosphate <=> 1D-myo-Inositol 3-phosphate (R07324, EC 5.5.1.4). Catalysed by myo-inositol-1-phosphate synthase: PGSY75_0511800.
* Cys-Gly <=> Glycine + L-Cysteine. Cys-Gly + H2O <=> L-Cysteine + Glycine (R00899, EC 3.4.11.1). Catalysed by leucyl aminopeptidase: PGSY75_1446200.
* Glutathione <=> R-S-Glutathione. RX + Glutathione <=> Halide + R-S-Glutathione (R03522, EC 2.5.1.18). Catalysed by glutathione S-transferase: PGSY75_1419300.
* R-S-Cysteinylglycine <=> S-Substituted L-cysteine. R-S-Cysteinylglycine + H2O <=> S-Substituted L-cysteine + Glycine (R04951, EC 3.4.11.1). Catalysed by leucyl aminopeptidase: PGSY75_1446200.
* Glutathione disulfide <=> Glutathione. 2 Glutathione + NADP+ <=> Glutathione disulfide + NADPH + H+ (R00115, EC 1.8.1.7). Catalysed by glutathione reductase (NADPH): PGSY75_1419800.
* Glutathione disulfide <=> Glutathione. 2 Glutathione + ROOH <=> Glutathione disulfide + H2O + ROH (R12578, EC 1.11.1.27). Catalysed by peroxiredoxin 6: PGSY75_0802200.
* P1,P3-Bis(5'-adenosyl) triphosphate <=> ADP. P1,P3-Bis(5'-adenosyl) triphosphate + H2O <=> ADP + AMP (R00187, EC 3.6.1.29). Catalysed by bis(5'-adenosyl)-triphosphatase: PGSY75_1436900.
* L-Asparagine <=> L-Aspartate. ATP + L-Aspartate + L-Glutamine + H2O <=> AMP + Diphosphate + L-Asparagine + L-Glutamate (R00578, EC 6.3.5.4). Catalysed by asparagine synthase (glutamine-hydrolysing): PGSY75_0309500.
* ITP <=> IMP. ITP + H2O <=> IMP + Diphosphate (R00720, EC 3.6.1.66). Catalysed by XTP/dITP diphosphohydrolase: PGSY75_0720800.
* ITP <=> IDP. ATP + IDP <=> ADP + ITP (R00722, EC 2.7.4.6). Catalysed by nucleoside-diphosphate kinase: PGSY75_1366500.
* P1,P4-Bis(5'-uridyl) tetraphosphate <=> UTP. P1,P4-Bis(5'-uridyl) tetraphosphate + H2O <=> UTP + UMP (R00969, EC 3.6.1.17). Catalysed by bis(5'-nucleosidyl)-tetraphosphatase: PGSY75_0520600.
* Dolichyl phosphate D-mannose <=> GDP-mannose + Dolichyl phosphate. GDP-mannose + Dolichyl phosphate <=> GDP + Dolichyl phosphate D-mannose (R01009, EC 2.4.1.83). Catalysed by dolichol-phosphate mannosyltransferase: PGSY75_1141600.
* P1,P4-Bis(5'-guanosyl) tetraphosphate <=> GTP. P1,P4-Bis(5'-guanosyl) tetraphosphate + H2O <=> GTP + GMP (R01232, EC 3.6.1.17). Catalysed by bis(5'-nucleosidyl)-tetraphosphatase: PGSY75_0520600.
* Acyl-[acyl-carrier protein] <=> trans-2,3-Dehydroacyl-[acyl-carrier protein]. Acyl-[acyl-carrier protein] + NADP+ <=> trans-2,3-Dehydroacyl-[acyl-carrier protein] + NADPH + H+ (R01404, EC 1.3.1.10). Catalysed by enoyl-[acyl-carrier protein] reductase I: PGSY75_0615100.
* alpha-D-Xylose 1-phosphate <=> UDP-D-xylose. UTP + alpha-D-Xylose 1-phosphate <=> Diphosphate + UDP-D-xylose (R01471, EC 2.7.7.64). Catalysed by UDP-sugar pyrophosphorylase: PGSY75_0517500.
* (R)-S-Lactoylglutathione <=> (R)-Lactate. (R)-S-Lactoylglutathione + H2O <=> Glutathione + (R)-Lactate (R01736, EC 3.1.2.6). Catalysed by hydroxyacylglutathione hydrolase: PGSY75_0406400, PGSY75_1205700.
* D-Glucosamine <=> D-Glucosamine 6-phosphate. ATP + D-Glucosamine <=> ADP + D-Glucosamine 6-phosphate (R01961, EC 2.7.1.1). Catalysed by hexokinase: PGSY75_0624000.
* 5alpha-Pregnane-3,20-dione <=> Progesterone. 5alpha-Pregnane-3,20-dione + NADP+ <=> Progesterone + NADPH + H+ (R02208, EC 1.3.1.22). Catalysed by 3-oxo-5-alpha-steroid 4-dehydrogenase 3 / polyprenol reductase: PGSY75_1455900.
* Nicotinamide-beta-riboside <=> Nicotinamide D-ribonucleotide. Nicotinamide D-ribonucleotide + H2O <=> Nicotinamide-beta-riboside + Orthophosphate (R02323, EC 3.1.3.-). Catalysed by IMP and pyridine-specific 5'-nucleotidase: PGSY75_1206100.
* Deoxyuridine <=> Uracil. Deoxyuridine + Orthophosphate <=> Uracil + 2-Deoxy-D-ribose 1-phosphate (R02484, EC 2.4.2.3). Catalysed by uridine phosphorylase: PGSY75_0513300.
* (R)-S-Lactoylglutathione <=> Methylglyoxal. (R)-S-Lactoylglutathione <=> Glutathione + Methylglyoxal (R02530, EC 4.4.1.5). Catalysed by lactoylglutathione lyase: PGSY75_0604700, PGSY75_1113700.
* N-Trimethyl-2-aminoethylphosphonate <=> CMP-N-trimethyl-2-aminoethylphosphonate. CTP + N-Trimethyl-2-aminoethylphosphonate <=> Diphosphate + CMP-N-trimethyl-2-aminoethylphosphonate (R02590, EC 2.7.7.15). Catalysed by choline-phosphate cytidylyltransferase: PGSY75_1316600.
* beta-D-Fructose 6-phosphate <=> alpha-D-Glucose 6-phosphate. alpha-D-Glucose 6-phosphate <=> beta-D-Fructose 6-phosphate (R02740, EC 5.3.1.9). Catalysed by glucose-6-phosphate isomerase: PGSY75_1436000.
* 2-Deoxy-D-ribose 5-phosphate <=> D-Glyceraldehyde 3-phosphate. 2-Deoxy-D-ribose 5-phosphate <=> D-Glyceraldehyde 3-phosphate + Acetaldehyde (R01066, EC 4.1.2.4). Catalysed by deoxyribose-phosphate aldolase: PGSY75_1021600.
* 3-Oxoacyl-[acyl-carrier protein] <=> (3R)-3-Hydroxyacyl-[acyl-carrier protein]. (3R)-3-Hydroxyacyl-[acyl-carrier protein] + NADP+ <=> 3-Oxoacyl-[acyl-carrier protein] + NADPH + H+ (R02767, EC 1.1.1.100). Catalysed by 3-oxoacyl-[acyl-carrier protein] reductase: PGSY75_0922900.
* (3R)-3-Hydroxyacyl-[acyl-carrier protein] <=> trans-2,3-Dehydroacyl-[acyl-carrier protein]. (3R)-3-Hydroxyacyl-[acyl-carrier protein] <=> trans-2,3-Dehydroacyl-[acyl-carrier protein] + H2O (R10208, EC 4.2.1.59). Catalysed by 3-hydroxyacyl-[acyl-carrier-protein] dehydratase: PGSY75_1323000.
* P1,P4-Bis(5'-xanthosyl) tetraphosphate <=> XTP. P1,P4-Bis(5'-xanthosyl) tetraphosphate + H2O <=> XTP + Xanthosine 5'-phosphate (R02805, EC 3.6.1.17). Catalysed by bis(5'-nucleosidyl)-tetraphosphatase: PGSY75_0520600.
* XTP <=> Xanthosine 5'-phosphate. XTP + H2O <=> Xanthosine 5'-phosphate + Diphosphate (R02720, EC 3.6.1.66). Catalysed by XTP/dITP diphosphohydrolase: PGSY75_0720800.
* Pantetheine <=> Pantetheine 4'-phosphate. ATP + Pantetheine <=> ADP + Pantetheine 4'-phosphate (R02971, EC 2.7.1.33). Catalysed by type II pantothenate kinase: PGSY75_1420600.
* Carbamate <=> Carbamoyl phosphate. ATP + Carbamate <=> ADP + Carbamoyl phosphate (R01395, EC 6.3.5.5). Catalysed by carbamoyl-phosphate synthase: PGSY75_1308200.
* Hydrogen selenide <=> Selenophosphoric acid. ATP + Hydrogen selenide + H2O <=> AMP + Selenophosphoric acid + Orthophosphate (R03595, EC 2.7.9.3). Catalysed by selenide, water dikinase: PGSY75_0910400.
* Selenophosphoric acid <=> L-Selenocysteinyl-tRNA(Sec). O-Phosphoseryl-tRNA(Sec) + Selenophosphoric acid + H2O <=> L-Selenocysteinyl-tRNA(Sec) + 2 Orthophosphate (R08224, EC 2.9.1.2). Catalysed by O-phospho-L-seryl-tRNASec:L-selenocysteinyl-tRNA synthase: PGSY75_1205100.
* Glutaminyl-tRNA <=> L-Glutamine. ATP + L-Glutamine + tRNA(Gln) <=> AMP + Diphosphate + Glutaminyl-tRNA (R03652, EC 6.1.1.18). Catalysed by glutaminyl-tRNA synthetase: PGSY75_0018800.
* Tryparedoxin <=> Tryparedoxin disulfide. 2'-Deoxyribonucleoside diphosphate + Tryparedoxin disulfide + H2O <=> Ribonucleoside diphosphate + Tryparedoxin (R08363, EC 1.17.4.1). Catalysed by ribonucleoside-diphosphate reductase subunit M1: PGSY75_1437200; ribonucleoside-diphosphate reductase subunit M2: PGSY75_1015800, PGSY75_1405600.
* Protein lysine <=> Protein N6-methyl-L-lysine. Protein lysine + S-Adenosyl-L-methionine <=> Protein N6-methyl-L-lysine + S-Adenosyl-L-homocysteine (R03875, EC 2.1.1.361). Catalysed by [histone H4]-lysine20 N-methyltransferase SETD8: PGSY75_0403900.
* 2-Aminoethylphosphonate <=> CMP-2-aminoethylphosphonate. CTP + 2-Aminoethylphosphonate <=> Diphosphate + CMP-2-aminoethylphosphonate (R04247, EC 2.7.7.14). Catalysed by ethanolamine-phosphate cytidylyltransferase: PGSY75_1347700.
* CMP-2-aminoethylphosphonate <=> Diacylglyceryl-2-aminoethylphosphonate. CMP-2-aminoethylphosphonate + 1,2-Diacyl-sn-glycerol <=> CMP + Diacylglyceryl-2-aminoethylphosphonate (R04920, EC 2.7.8.1). Catalysed by ethanolaminephosphotransferase: PGSY75_0628300.
* O-1-Alk-1-enyl-2-acyl-sn-glycero-3-phosphoethanolamine <=> 1-Alkenyl-2-acylglycerol. O-1-Alk-1-enyl-2-acyl-sn-glycero-3-phosphoethanolamine + CMP <=> 1-Alkenyl-2-acylglycerol + CDP-ethanolamine (R07384, EC 2.7.8.1). Catalysed by ethanolaminephosphotransferase: PGSY75_0628300.
* L-Selenomethionine <=> Selenomethionyl-tRNA(Met). ATP + L-Selenomethionine + tRNA(Met) <=> AMP + Diphosphate + Selenomethionyl-tRNA(Met) (R04773, EC 6.1.1.10). Catalysed by methionyl-tRNA synthetase: PGSY75_1005000, PGSY75_1034900.
* (R)-Lipoate <=> Lipoyl-AMP. ATP + (R)-Lipoate <=> Diphosphate + Lipoyl-AMP (R07770, EC 6.3.1.20). Catalysed by lipoate---protein ligase: PGSY75_1314600.
* Lipoyl-AMP <=> Enzyme N6-(lipoyl)lysine. Dihydrolipoyl-AMP + Lipoyl-carrier protein E2 <=> Enzyme N6-(lipoyl)lysine + AMP + 2 H+ (R12435). Catalysed by lipoyl-AMP:Nepsilon-lysine lipoyltransferase / lipoyl(octanoyl) transferase: PGSY75_0923600.
* Very-long-chain (3R)-3-hydroxyacyl-CoA <=> Very-long-chain 3-oxoacyl-CoA. Very-long-chain (3R)-3-hydroxyacyl-CoA + NADP+ <=> Very-long-chain 3-oxoacyl-CoA + NADPH + H+ (R10826, EC 1.1.1.330). Catalysed by 17beta-estradiol 17-dehydrogenase / very-long-chain 3-oxoacyl-CoA reductase: PGSY75_0422000.
* (S)-2-Aminobutanoate <=> gamma-L-Glutamyl-L-2-aminobutyrate. ATP + L-Glutamate + (S)-2-Aminobutanoate <=> ADP + Orthophosphate + gamma-L-Glutamyl-L-2-aminobutyrate (R10993, EC 6.3.2.2). Catalysed by glutamate---cysteine ligase catalytic subunit: PGSY75_0918900.
* gamma-L-Glutamyl-L-2-aminobutyrate <=> Ophthalmate. ATP + gamma-L-Glutamyl-L-2-aminobutyrate + Glycine <=> ADP + Orthophosphate + Ophthalmate (R10994, EC 6.3.2.3). Catalysed by glutathione synthase: PGSY75_0512200.
* (R)-Lipoate <=> Enzyme N6-(lipoyl)lysine. ATP + (R)-Lipoate + [Lipoyl-carrier protein]-L-lysine <=> Protein N6-(lipoyl)lysine + AMP + Diphosphate (R11143, EC 6.3.1.20). Catalysed by lipoate---protein ligase: PGSY75_1314600.
* Polyprenol <=> Dolichol. Dolichol + NADP+ <=> Polyprenol + NADPH + H+ (R12299, EC 1.3.1.94). Catalysed by 3-oxo-5-alpha-steroid 4-dehydrogenase 3 / polyprenol reductase: PGSY75_1455900.
* Dolichal <=> ditrans,polycis-Polyprenal. Dolichal + NADP+ <=> ditrans,polycis-Polyprenal + NADPH + H+ (R13444, EC 1.3.1.94). Catalysed by 3-oxo-5-alpha-steroid 4-dehydrogenase 3 / polyprenol reductase: PGSY75_1455900.
* (R)-Lipoate <=> Lipoylprotein. ATP + (R)-Lipoate + Glycine cleavage system H <=> Lipoylprotein + AMP + Diphosphate (R12433, EC 6.3.1.20). Catalysed by lipoate---protein ligase: PGSY75_1314600.
* Dihydrolipoate <=> Dihydrolipoyl-AMP. ATP + Dihydrolipoate <=> Dihydrolipoyl-AMP + Diphosphate (R12434). Catalysed by lipoate---protein ligase: PGSY75_1314600.
* Acyl-[acyl-carrier protein] + Malonyl-[acyl-carrier protein] <=> 3-Oxoacyl-[acyl-carrier protein] + CO2 + Acyl-carrier protein (R02768, EC 2.3.1.179). Catalysed by 3-oxoacyl-[acyl-carrier-protein] synthase II: PGSY75_0626300.

Other genes on the map:
* PGSY75_1439400: putative ubiquinol-cytochrome c reductase iron-sulfur subunit [K00411; EC 7.1.1.8]
* PGSY75_1462700: putative cytochrome c1 precursor [K00413]
* PGSY75_1426900: putative ubiquinol-cytochrome c reductase hinge protein [K00416]
* PGSY75_1012300: putative ubiquinol-cytochrome c reductase complex subunit [K00417]
* PGSY75_0511200: stearoyl-CoA desaturase [K00507; EC 1.14.19.1]
* PGSY75_0705900: putative ATP synthase subunit C [K02128]
* PGSY75_0217100: ATP synthase F1, alpha subunit [K02132]
* PGSY75_1235700: ATP synthase subunit beta, mitochondrial [K02133; EC 7.1.2.2]
* PGSY75_1147700: putative mitochondrial ATP synthase delta subunit [K02134]
* PGSY75_0715500: putative mitochondrial ATP synthase F1, epsilon subunit [K02135]
* PGSY75_1311300: ATP synthase subunit gamma, mitochondrial [K02136]
* PGSY75_1310000: putative mitochondrial ATP synthase delta subunit [K02137]
* PGSY75_1306600: putative vacuolar ATP synthase subunit h [K02144]
* PGSY75_1311900: vacuolar ATP synthase subunit a [K02145; EC 7.1.2.2]
* PGSY75_1464700: putative ATP synthase (C/AC39) subunit [K02146]
* PGSY75_0406100: vacuolar ATP synthase subunit b [K02147]
* PGSY75_0106100: putative vacuolar ATP synthase subunit c [K02148]
* PGSY75_1341900: putative vacuolar ATP synthase subunit d [K02149]
* PGSY75_0934500: putative vacuolar ATP synthase subunit e [K02150]
* PGSY75_1140100: putative vacuolar ATP synthase subunit f [K02151]
* PGSY75_0721900: hypothetical protein [K02153]
* PGSY75_0806800: putative vacuolar proton translocating ATPase subunit A [K02154]
* PGSY75_0519200: V-type proton ATPase 16 kDa proteolipid subunit [K02155]
* PGSY75_1475300: putative cytochrome c oxidase assembly protein COX11 [K02258]
* PGSY75_1025600: putative cytochrome c oxidase copper chaperone [K02260]
* PGSY75_1430900: putative cytochrome c oxidase subunit 2 [K02261]
* PGSY75_0927800: putative cytochrome c oxidase subunit 5B [K02265]
* PGSY75_0928000: putative cytochrome c oxidase subunit 6B [K02267]
* PGSY75_0623200: ferredoxin--NADP reductase [K02641; EC 1.18.1.2]
* PGSY75_1354400: putative V-type proton ATPase 21 kDa proteolipid subunit [K03661]
* PGSY75_0915000: type II NADH:ubiquinone oxidoreductase [K03885; EC 1.6.5.9]
* PGSY75_1311700: putative cytochrome c2 precursor [K08738]
* PGSY75_1404100: putative cytochrome c [K08738]

Modules complete in this genome:
* Adenine ribonucleotide biosynthesis, IMP => ADP,ATP (M00049)
* Guanine ribonucleotide biosynthesis, IMP => GDP,GTP (M00050)
* Pyrimidine ribonucleotide biosynthesis, UMP => UDP/UTP,CDP/CTP (M00052)
* Deoxyribonucleotide biosynthesis, ADP/GDP/CDP/UDP => dATP/dGTP/dCTP/dUTP (M00053)
* beta-Oxidation, acyl-CoA synthesis (M00086)
* Citrate cycle, first carbon oxidation, oxaloacetate => 2-oxoglutarate (M00010)
* Glycolysis, core module involving three-carbon compounds (M00002)
* PRPP biosynthesis, ribose-5P => PRPP (M00005)
* Glycolysis (Embden-Meyerhof pathway), glucose => pyruvate (M00001)
* UDP-Glc biosynthesis, Glc => UDP-Glc (M00549)
* Fatty acid biosynthesis, initiation (M00082)
* Fatty acid biosynthesis, elongation (M00083)
* Pyruvate oxidation, pyruvate => acetyl-CoA (M00307)
* Phosphatidylethanolamine (PE) biosynthesis, ethanolamine => PE (M00092)
* Tetrahydrofolate biosynthesis, mediated by PTPS, GTP => THF (M00841)
* Pyrimidine deoxyribonucleotide biosynthesis, UDP => dTTP (M00938)
* Pyridoxal phosphate biosynthesis, R5P + glyceraldehyde-3P + glutamine => pyridoxal-P (M00916)
* GDP-L-Fuc biosynthesis, GDP-Man => GDP-L-Fuc (M01016)
* GDP-Man biosynthesis, Man => GDP-Man (M01015)

Related pathways:
* Glycolysis / Gluconeogenesis; Citrate cycle (TCA cycle); Pentose phosphate pathway; Pentose and glucuronate interconversions; Fructose and mannose metabolism; Galactose metabolism; Fatty acid biosynthesis; Fatty acid elongation; Fatty acid degradation; Oxidative phosphorylation; Arginine biosynthesis; Purine metabolism; Pyrimidine metabolism; Alanine, aspartate and glutamate metabolism; Glycine, serine and threonine metabolism; Cysteine and methionine metabolism; Valine, leucine and isoleucine degradation; Lysine degradation; Arginine and proline metabolism; Tryptophan metabolism; Phenylalanine, tyrosine and tryptophan biosynthesis; Phosphonate and phosphinate metabolism; Selenocompound metabolism; Glutathione metabolism; Starch and sucrose metabolism; N-Glycan biosynthesis; Various types of N-glycan biosynthesis; Other types of O-glycan biosynthesis; Amino sugar and nucleotide sugar metabolism; Glycerolipid metabolism; Inositol phosphate metabolism; Glycosylphosphatidylinositol (GPI)-anchor biosynthesis; Glycerophospholipid metabolism; Ether lipid metabolism; Glycosphingolipid biosynthesis - ganglio series; Pyruvate metabolism; Glyoxylate and dicarboxylate metabolism; Propanoate metabolism; One carbon pool by folate; Carbon fixation by Calvin cycle; Thiamine metabolism; Riboflavin metabolism; Vitamin B6 metabolism; Nicotinate and nicotinamide metabolism; Pantothenate and CoA biosynthesis; Biotin metabolism; Lipoic acid metabolism; Folate biosynthesis; Porphyrin metabolism; Terpenoid backbone biosynthesis; Nitrogen metabolism; Biosynthesis of unsaturated fatty acids
